A KEGG organism pathway
Organism: Roseateles sp. L2-2 (Prokaryotes > Bacteria > Betaproteobacteria > Roseateles)
Genes are placed on KEGG's reference pathway by orthology. The organism may not use every step.
Only part of this genome's gene assignments is listed here.

Reactions:
D-Glucose 1-phosphate => UDP-glucose. UTP + D-Glucose 1-phosphate <=> Diphosphate + UDP-glucose (R00289, EC 2.7.7.9). Catalysed by UTP--glucose-1-phosphate uridylyltransferase: galU (ACQZ13_12235).
2-Dehydro-3-deoxy-D-gluconate <=> (4S)-4,6-Dihydroxy-2,5-dioxohexanoate. 2-Dehydro-3-deoxy-D-gluconate + NAD+ <=> (4S)-4,6-Dihydroxy-2,5-dioxohexanoate + NADH + H+ (R01542, EC 1.1.1.127). Catalysed by 2-dehydro-3-deoxy-D-gluconate 5-dehydrogenase: kduD (ACQZ13_07950), kduD (ACQZ13_09075).

The pathway described above: Pentose and glucuronate interconversions - Roseateles sp. L2-2
KEGG pathway rog00040
Class: Metabolism > Carbohydrate metabolism
